SRR9220747.asm1 (Gibbons-Lab/2021_microbiome_course_data): Pyruvate metabolism
Organism: an organism or community that the file does not name
12 reactions and 14 genes.
The model file names no subsystems; reactions are grouped by the subsystem or pathway that their identifiers have in BiGG, VMH, KEGG or MetaCyc, so a group may be only a fragment of its pathway.

1. Acetate kinase (ACKr), EC 2.7.2.1, 2.7.2.15
   Acetate + ATP <=> Acetyl phosphate + ADP  (cytosol)
   Genes: k141_33_256 or k141_33_65
   Rhea 11352, 11353; KEGG R00315; MetaNetX MNXR95269

2. Phosphotransacetylase (PTAr), EC 2.3.1.8
   Acetyl-CoA + Phosphate <=> Acetyl phosphate + CoA  (cytosol)
   Genes: k141_33_255
   Rhea 19521, 19522; KEGG R00230; MetaNetX MNXR103319

3. Alcohol dehydrogenase (L-lactaldehyde) (ALCD22_L), EC 1.1.1.21, 1.1.1.6, 1.1.1.78
   L-Lactaldehyde + NAD+ <=> H+ + Methylglyoxal + NADH  (cytosol)
   Genes: k141_33_387
   KEGG R02531, R10715; MetaNetX MNXR95715

4. Aldose reductase (acetol) (ALR3)
   Acetol cytosol + H+ + NADPH => (S)-Propane-1,2-diol + NADP+  (cytosol)
   Genes: k141_23_379 or k141_24_34
   MetaNetX MNXR95789

5. Lactate racemase (LacR), EC 5.1.2.1
   L-Lactate <=> D-Lactate  (cytosol)
   Genes: k141_22_69
   Rhea 10960, 10961; KEGG R01450; MetaNetX MNXR101281

6. D-lactate dehydrogenase (LDH_D), EC 1.1.1.28
   D-Lactate + NAD+ <=> H+ + NADH + Pyruvate  (cytosol)
   Genes: k141_23_25 or k141_23_365
   Rhea 16369, 16370; KEGG R00704; MetaNetX MNXR101037

7. Pyruvate formate lyase (PFL), EC 2.3.1.54
   CoA + Pyruvate => Acetyl-CoA + Formate  (cytosol)
   Genes: k141_19_55 or (k141_19_54 and k141_19_55)
   Rhea 11844, 11845; KEGG R00212; MetaNetX MNXR102514

8. Acetaldehyde dehydrogenase (acetylating) (ACALD), EC 1.2.1.10
   Acetaldehyde + CoA + NAD+ <=> Acetyl-CoA + H+ + NADH  (cytosol)
   Genes: k141_23_379 or k141_33_55
   Rhea 23288, 23289; KEGG R00228; MetaNetX MNXR95210

9. Pyruvate flavodoxin oxidoreductase (PFOR), EC 1.2.7.-, 1.2.7.1
   CoA + Flavodoxin (oxidized) - obsolete + H+ + Pyruvate => Acetyl-CoA + CO2 + Flavodoxin (reduced) - obsolete  (cytosol)
   KEGG R10866; MetaNetX MNXR102515

10. Sodium transport out via ABC system (NAabcO), EC 3.6.3.15, 3.6.3.7
   ATP [cytosol] + H2O [cytosol] + Sodium [cytosol] => ADP [cytosol] + H+ [cytosol] + Sodium [extracellular space] + Phosphate [cytosol]
   Genes: k141_22_137
   Rhea 14633, 14634; MetaNetX MNXR101802

11. Alcohol dehydrogenase  reverse rxn  acetaldehyde   ethanol (ALCD2ir), EC 1.1.1.1, 1.1.1.71
   Acetaldehyde + H+ + NADH <=> Ethanol + NAD+  (cytosol)
   Genes: k141_33_387 or k141_4_69
   Rhea 25290, 25291; KEGG R00754; MetaNetX MNXR95725

12. Alcohol dehydrogenase (ethanol) (ALCD2x), EC 1.1.1.1, 1.1.1.71
   Ethanol + NAD+ <=> Acetaldehyde + H+ + NADH  (cytosol)
   Genes: k141_23_379 or k141_33_387 or k141_33_55 or k141_4_69
   Rhea 25290, 25291; KEGG R00754; MetaNetX MNXR95725

Genes: k141_23_379, k141_33_55, k141_33_256, k141_33_65, k141_33_387, k141_4_69, k141_24_34, k141_23_25, k141_23_365, k141_22_69, k141_22_137, k141_19_55, k141_19_54, k141_33_255